One subsystem of Model Exported from COBRA Toolbox (emilpaulitz/PCM), a genome-scale metabolic model of an organism or community that the file does not name: 6 reactions and 6 genes.

reaction | equation | compartment | EC | gene rule | PMID
ATP sulfurylase | Adenosine 5-triphosphate + H+, proton + Sulfate + 5.67022 prot_G00931 => Diphosphate, Pyrophosphate + Adenosine 5-phosphosulfate | chloroplast | 2.7.7.4 | ATws_4_3G31900 | -
ATP:adenylylsulfate 3'-phosphotransferase | Adenosine 5-triphosphate + 3 H+, proton + Adenosine 5-phosphosulfate + 0.165483 prot_Q43295 => Adenosine 5-diphosphate + 3'-Phosphoadenylyl sulfate | chloroplast | 2.7.1.25 | At2g14750 | -
ATP:adenylylsulfate 3'-phosphotransferase | Adenosine 5-triphosphate + 3 H+, proton + Adenosine 5-phosphosulfate + 0.17765 prot_O49196 => Adenosine 5-diphosphate + 3'-Phosphoadenylyl sulfate | chloroplast | 2.7.1.25 | At4g39940 | -
ATP:adenylylsulfate 3'-phosphotransferase | Adenosine 5-triphosphate + 3 H+, proton + Adenosine 5-phosphosulfate + 0.18925 prot_Q84JF0 => Adenosine 5-diphosphate + 3'-Phosphoadenylyl sulfate | chloroplast | 2.7.1.25 | At5g67520 | -
ATP sulfurylase | Adenosine 5-triphosphate + H+, proton + Sulfate + 5.78778 prot_G01048 => Diphosphate, Pyrophosphate + Adenosine 5-phosphosulfate | chloroplast | 2.7.7.4 | ATws_4_4G20310 | -
ATP sulfurylase | Adenosine 5-triphosphate + H+, proton + Sulfate + 5.75487 prot_G01522 => Diphosphate, Pyrophosphate + Adenosine 5-phosphosulfate | chloroplast | 2.7.7.4 | ATws_4_5G42660 | -

Subsystem: MetaCyc:sulfate activation for sulfonation